Pathway: Metabolic pathways - Bacterioplanes sanyensis (part 4 of 7)
KEGG pathway bsan01100
Organism: Bacterioplanes sanyensis (Prokaryotes > Bacteria > other Gammaproteobacteria > Bacterioplanes)
Projected from a reference pathway through KEGG orthologs, so not all of it need apply to this organism.

## KDO2-lipid A biosynthesis, Raetz pathway, LpxL-LpxM type (module M00060, partly present)
(3) UDP-3-O-(3-hydroxytetradecanoyl)-D-glucosamine <=> UDP-2,3-bis(3-hydroxytetradecanoyl)glucosamine. UDP-3-O-(3-hydroxytetradecanoyl)-D-glucosamine + (3R)-3-Hydroxytetradecanoyl-[acyl-carrier protein] <=> UDP-2,3-bis(3-hydroxytetradecanoyl)glucosamine + Acyl-carrier protein (R04550, EC 2.3.1.191). Catalysed by UDP-3-O-[3-hydroxymyristoyl] glucosamine N-acyltransferase: lpxD (CHH28_11500).
(4) UDP-2,3-bis(3-hydroxytetradecanoyl)glucosamine <=> Lipid X. UDP-2,3-bis(3-hydroxytetradecanoyl)glucosamine + H2O <=> UMP + Lipid X (R04549, EC 3.6.1.54). Catalysed by UDP-2,3-diacylglucosamine hydrolase: CHH28_15425.
(5) UDP-2,3-bis(3-hydroxytetradecanoyl)glucosamine + Lipid X <=> Lipid A disaccharide. UDP-2,3-bis(3-hydroxytetradecanoyl)glucosamine + Lipid X <=> UDP + Lipid A disaccharide (R04606, EC 2.4.1.182). Catalysed by lipid-A-disaccharide synthase: CHH28_11515.
(6) Lipid A disaccharide <=> 2,3,2'3'-Tetrakis(3-hydroxytetradecanoyl)-D-glucosaminyl-1,6-beta-D-glucosamine 1,4'-bisphosphate. ATP + Lipid A disaccharide <=> ADP + 2,3,2'3'-Tetrakis(3-hydroxytetradecanoyl)-D-glucosaminyl-1,6-beta-D-glucosamine 1,4'-bisphosphate (R04657, EC 2.7.1.130). Catalysed by tetraacyldisaccharide 4'-kinase: CHH28_15445.
(7) 2,3,2'3'-Tetrakis(3-hydroxytetradecanoyl)-D-glucosaminyl-1,6-beta-D-glucosamine 1,4'-bisphosphate <=> 3-Deoxy-D-manno-octulosonyl-lipid IV(A). 2,3,2'3'-Tetrakis(3-hydroxytetradecanoyl)-D-glucosaminyl-1,6-beta-D-glucosamine 1,4'-bisphosphate + CMP-3-deoxy-D-manno-octulosonate <=> 3-Deoxy-D-manno-octulosonyl-lipid IV(A) + CMP (R04658, EC 2.4.99.12). Catalysed by 3-deoxy-D-manno-octulosonic-acid transferase: CHH28_03190.
(8) 3-Deoxy-D-manno-octulosonyl-lipid IV(A) <=> KDO2-lipid IVA. 3-Deoxy-D-manno-octulosonyl-lipid IV(A) + CMP-3-deoxy-D-manno-octulosonate <=> KDO2-lipid IVA + CMP (R05074, EC 2.4.99.13). Catalysed by 3-deoxy-D-manno-octulosonic-acid transferase: CHH28_03190.
(9) KDO2-lipid IVA <=> Lauroyl-KDO2-lipid IV(A). Dodecanoyl-[acyl-carrier protein] + KDO2-lipid IVA <=> Lauroyl-KDO2-lipid IV(A) + Acyl-carrier protein (R05146, EC 2.3.1.241). Catalysed by Kdo2-lipid IVA lauroyltransferase/acyltransferase: CHH28_03175, CHH28_04495.
(10) Lauroyl-KDO2-lipid IV(A) <=> KDO2-lipid A. Reaction R05075. No gene is listed for this step.

## Reductive citrate cycle (Arnon-Buchanan cycle) (module M00173, partly present)
(1) Acetyl-CoA <=> Pyruvate. Reaction R01196 or R10866. No gene is listed for this step.
(2) Pyruvate <=> Phosphoenolpyruvate. ATP + Pyruvate + H2O <=> AMP + Phosphoenolpyruvate + Orthophosphate (R00199, EC 2.7.9.2). Catalysed by pyruvate, water dikinase: CHH28_14970.
(3) Phosphoenolpyruvate <=> Oxaloacetate. Orthophosphate + Oxaloacetate <=> H2O + Phosphoenolpyruvate + CO2 (R00345, EC 4.1.1.31). Catalysed by phosphoenolpyruvate carboxylase: CHH28_11200.
- Alternative to steps 2-3: Pyruvate <=> Oxaloacetate. ATP + Pyruvate + HCO3- <=> ADP + Orthophosphate + Oxaloacetate (R00344, EC 6.4.1.1). Catalysed by pyruvate carboxylase subunit A: accC (CHH28_06670); pyruvate carboxylase subunit B: oadA (CHH28_06675).
(4) Oxaloacetate <=> (S)-Malate. Reaction R00342. No gene is listed for this step.
(5) (S)-Malate <=> Fumarate. Reaction R01082 (CHH28_01230, aspA), as in step 9 of module M00009.
(6) Fumarate <=> Succinate. Reaction R02164 (CHH28_15645, sdhB, sdhC, sdhD), as in step 8 of module M00009.
(7) Succinate <=> Succinyl-CoA. Reaction R00405 (CHH28_15615, CHH28_15620), as in step 7 of module M00009.
(8) Succinyl-CoA <=> 2-Oxoglutarate. Reaction R01197. No gene is listed for this step.
(9) 2-Oxoglutarate <=> Isocitrate. Reaction R00267 (CHH28_14275), as in step 3 of module M00009.
(10) Isocitrate <=> cis-Aconitate. Reaction R01900 (acnB), as in step 2 of module M00009.
(11) cis-Aconitate <=> Citrate. Reaction R01325 (acnB), as in step 2 of module M00009.
(12) Citrate <=> (3S)-Citryl-CoA. Reaction R01322. No gene is listed for this step.
(13) (3S)-Citryl-CoA <=> Oxaloacetate + Acetyl-CoA. Reaction R00354. No gene is listed for this step.

## Pimeloyl-ACP biosynthesis, BioC-BioH pathway, malonyl-ACP => pimeloyl-ACP (module M00572, partly present)
(1) Malonyl-[acyl-carrier protein] <=> Malonyl-[acp] methyl ester. S-Adenosyl-L-methionine + Malonyl-[acyl-carrier protein] <=> S-Adenosyl-L-homocysteine + Malonyl-[acp] methyl ester (R09543, EC 2.1.1.197). Catalysed by malonyl-CoA O-methyltransferase: bioC (CHH28_00370).
(2) Malonyl-[acp] methyl ester <=> 3-Ketoglutaryl-[acp] methyl ester. Malonyl-[acp] methyl ester + Malonyl-[acyl-carrier protein] <=> 3-Ketoglutaryl-[acp] methyl ester + CO2 + Acyl-carrier protein (R10115, EC 2.3.1.179, 2.3.1.41). Catalysed by 3-oxoacyl-[acyl-carrier-protein] synthase I: CHH28_15750; 3-oxoacyl-[acyl-carrier-protein] synthase II: fabF.
(3) 3-Ketoglutaryl-[acp] methyl ester <=> 3-Hydroxyglutaryl-[acp] methyl ester. 3-Ketoglutaryl-[acp] methyl ester + NADPH + H+ <=> 3-Hydroxyglutaryl-[acp] methyl ester + NADP+ (R10116, EC 1.1.1.100). Catalysed by 3-oxoacyl-[acyl-carrier protein] reductase: fabG, CHH28_16605.
(4) 3-Hydroxyglutaryl-[acp] methyl ester <=> Enoylglutaryl-[acp] methyl ester. 3-Hydroxyglutaryl-[acp] methyl ester <=> Enoylglutaryl-[acp] methyl ester + H2O (R10117, EC 4.2.1.59). Catalysed by 3-hydroxyacyl-[acyl-carrier-protein] dehydratase: fabZ.
(5) Enoylglutaryl-[acp] methyl ester <=> Glutaryl-[acp] methyl ester. Enoylglutaryl-[acp] methyl ester + NADPH + H+ <=> Glutaryl-[acp] methyl ester + NADP+ (R10118, EC 1.3.1.10). Catalysed by enoyl-[acyl-carrier protein] reductase I: CHH28_13965.
(6) Glutaryl-[acp] methyl ester <=> 3-Ketopimeloyl-[acp] methyl ester. Glutaryl-[acp] methyl ester + Malonyl-[acyl-carrier protein] <=> 3-Ketopimeloyl-[acp] methyl ester + CO2 + Acyl-carrier protein (R10119, EC 2.3.1.179, 2.3.1.41). Catalysed by 3-oxoacyl-[acyl-carrier-protein] synthase I: CHH28_15750; 3-oxoacyl-[acyl-carrier-protein] synthase II: fabF.
(7) 3-Ketopimeloyl-[acp] methyl ester <=> 3-Hydroxypimeloyl-[acp] methyl ester. 3-Ketopimeloyl-[acp] methyl ester + NADPH + H+ <=> 3-Hydroxypimeloyl-[acp] methyl ester + NADP+ (R10120, EC 1.1.1.100). Catalysed by 3-oxoacyl-[acyl-carrier protein] reductase: fabG, CHH28_16605.
(8) 3-Hydroxypimeloyl-[acp] methyl ester <=> Enoylpimeloyl-[acp] methyl ester. 3-Hydroxypimeloyl-[acp] methyl ester <=> Enoylpimeloyl-[acp] methyl ester + H2O (R10121, EC 4.2.1.59). Catalysed by 3-hydroxyacyl-[acyl-carrier-protein] dehydratase: fabZ.
(9) Enoylpimeloyl-[acp] methyl ester <=> Pimeloyl-[acyl-carrier protein] methyl ester. Enoylpimeloyl-[acp] methyl ester + NADPH + H+ <=> Pimeloyl-[acyl-carrier protein] methyl ester + NADP+ (R10122, EC 1.3.1.10). Catalysed by enoyl-[acyl-carrier protein] reductase I: CHH28_13965.
(10) Pimeloyl-[acyl-carrier protein] methyl ester <=> Pimeloyl-[acyl-carrier protein]. Reaction R09725. No gene is listed for this step.

## Methionine salvage pathway (module M00034, partly present)
(1) L-Methionine <=> S-Adenosyl-L-methionine. Orthophosphate + Diphosphate + S-Adenosyl-L-methionine <=> ATP + L-Methionine + H2O (R00177, EC 2.5.1.6). Catalysed by S-adenosylmethionine synthetase: CHH28_05585.
(2) S-Adenosyl-L-methionine <=> S-Adenosylmethioninamine. S-Adenosyl-L-methionine + H+ <=> S-Adenosylmethioninamine + CO2 (R00178, EC 4.1.1.50). Catalysed by S-adenosylmethionine decarboxylase: CHH28_08005.
(3) S-Adenosylmethioninamine <=> 5'-Methylthioadenosine. S-Adenosylmethioninamine + Putrescine <=> 5'-Methylthioadenosine + Spermidine (R01920, EC 2.5.1.16). Catalysed by spermidine synthase: CHH28_05430.
(4) 5'-Methylthioadenosine <=> 5-Methylthio-D-ribose. Reaction R01401. No gene is listed for this step.
(5) 5-Methylthio-D-ribose <=> S-Methyl-5-thio-D-ribose 1-phosphate. Reaction R04143. No gene is listed for this step.
- Alternative to steps 4-5: 5'-Methylthioadenosine <=> S-Methyl-5-thio-D-ribose 1-phosphate. 5'-Methylthioadenosine + Orthophosphate <=> Adenine + S-Methyl-5-thio-D-ribose 1-phosphate (R01402, EC 2.4.2.28). Catalysed by purine-nucleoside/S-methyl-5'-thioadenosine phosphorylase / adenosine deaminase: CHH28_09655.
(6) S-Methyl-5-thio-D-ribose 1-phosphate <=> S-Methyl-5-thio-D-ribulose 1-phosphate (R04420, EC 5.3.1.23). Catalysed by methylthioribose-1-phosphate isomerase: mtnA (CHH28_19465).
(7) S-Methyl-5-thio-D-ribulose 1-phosphate <=> 2,3-Diketo-5-methylthiopentyl-1-phosphate. S-Methyl-5-thio-D-ribulose 1-phosphate <=> 2,3-Diketo-5-methylthiopentyl-1-phosphate + H2O (R07392, EC 4.2.1.109). Catalysed by methylthioribulose-1-phosphate dehydratase: CHH28_19470.
(8) 2,3-Diketo-5-methylthiopentyl-1-phosphate <=> 2-Hydroxy-3-keto-5-methylthiopentenyl-1-phosphate. Reaction R07393. No gene is listed for this step.
(9) 2-Hydroxy-3-keto-5-methylthiopentenyl-1-phosphate <=> 1,2-Dihydroxy-5-(methylthio)pent-1-en-3-one. Reaction R07394. No gene is listed for this step.
- Alternative to steps 8-9: 2,3-Diketo-5-methylthiopentyl-1-phosphate <=> 1,2-Dihydroxy-5-(methylthio)pent-1-en-3-one. 2,3-Diketo-5-methylthiopentyl-1-phosphate + H2O <=> 1,2-Dihydroxy-5-(methylthio)pent-1-en-3-one + Orthophosphate (R07395, EC 3.1.3.77). Catalysed by enolase-phosphatase E1: mtnC (CHH28_19480).
(10) 1,2-Dihydroxy-5-(methylthio)pent-1-en-3-one <=> 4-Methylthio-2-oxobutanoic acid. 1,2-Dihydroxy-5-(methylthio)pent-1-en-3-one + Oxygen <=> 4-Methylthio-2-oxobutanoic acid + Formate (R07364, EC 1.13.11.54). Catalysed by 1,2-dihydroxy-3-keto-5-methylthiopentene dioxygenase: CHH28_19475.
(11) 4-Methylthio-2-oxobutanoic acid => L-Methionine. Reaction R07396 or R12507. No gene is listed for this step.

## C5 isoprenoid biosynthesis, non-mevalonate pathway (module M00096, partly present)
(1) D-Glyceraldehyde 3-phosphate + Pyruvate <=> 1-Deoxy-D-xylulose 5-phosphate. Pyruvate + D-Glyceraldehyde 3-phosphate <=> 1-Deoxy-D-xylulose 5-phosphate + CO2 (R05636, EC 2.2.1.7). Catalysed by 1-deoxy-D-xylulose-5-phosphate synthase: CHH28_06875.
(2) 1-Deoxy-D-xylulose 5-phosphate <=> 2-C-Methyl-D-erythritol 4-phosphate. 2-C-Methyl-D-erythritol 4-phosphate + NADP+ <=> 1-Deoxy-D-xylulose 5-phosphate + NADPH + H+ (R05688, EC 1.1.1.267). Catalysed by 1-deoxy-D-xylulose-5-phosphate reductoisomerase: CHH28_11480.
(3) 2-C-Methyl-D-erythritol 4-phosphate <=> 4-(Cytidine 5'-diphospho)-2-C-methyl-D-erythritol. 2-C-Methyl-D-erythritol 4-phosphate + CTP <=> 4-(Cytidine 5'-diphospho)-2-C-methyl-D-erythritol + Diphosphate (R05633, EC 2.7.7.60). Catalysed by 2-C-methyl-D-erythritol 4-phosphate cytidylyltransferase: CHH28_08745.
(4) 4-(Cytidine 5'-diphospho)-2-C-methyl-D-erythritol <=> 2-Phospho-4-(cytidine 5'-diphospho)-2-C-methyl-D-erythritol. 4-(Cytidine 5'-diphospho)-2-C-methyl-D-erythritol + ATP <=> 2-Phospho-4-(cytidine 5'-diphospho)-2-C-methyl-D-erythritol + ADP (R05634, EC 2.7.1.148). Catalysed by 4-diphosphocytidyl-2-C-methyl-D-erythritol kinase: CHH28_00175.
(5) 2-Phospho-4-(cytidine 5'-diphospho)-2-C-methyl-D-erythritol <=> 2-C-Methyl-D-erythritol 2,4-cyclodiphosphate. 2-Phospho-4-(cytidine 5'-diphospho)-2-C-methyl-D-erythritol <=> 2-C-Methyl-D-erythritol 2,4-cyclodiphosphate + CMP (R05637, EC 4.6.1.12). Catalysed by 2-C-methyl-D-erythritol 2,4-cyclodiphosphate synthase: CHH28_08750.
(6) 2-C-Methyl-D-erythritol 2,4-cyclodiphosphate <=> 1-Hydroxy-2-methyl-2-butenyl 4-diphosphate. 2-C-Methyl-D-erythritol 2,4-cyclodiphosphate + 2 Reduced ferredoxin <=> 1-Hydroxy-2-methyl-2-butenyl 4-diphosphate + H2O + 2 Oxidized ferredoxin (R08689, EC 1.17.7.1). Catalysed by (E)-4-hydroxy-3-methylbut-2-enyl-diphosphate synthase: CHH28_11300. Alternatively: 1-Hydroxy-2-methyl-2-butenyl 4-diphosphate + H2O + Oxidized flavodoxin <=> 2-C-Methyl-D-erythritol 2,4-cyclodiphosphate + Reduced flavodoxin (R10859, EC 1.17.7.3). Catalysed by (E)-4-hydroxy-3-methylbut-2-enyl-diphosphate synthase: CHH28_11300.
(7) 1-Hydroxy-2-methyl-2-butenyl 4-diphosphate <=> Isopentenyl diphosphate. 1-Hydroxy-2-methyl-2-butenyl 4-diphosphate + 2 Reduced ferredoxin + 2 H+ <=> Isopentenyl diphosphate + 2 Oxidized ferredoxin + H2O (R05884, EC 1.17.7.4). Catalysed by 4-hydroxy-3-methylbut-2-en-1-yl diphosphate reductase: CHH28_09585.
(8) Isopentenyl diphosphate <=> Dimethylallyl diphosphate. Reaction R01123. No gene is listed for this step.

## Methionine biosynthesis, aspartate => homoserine => methionine (module M00017, partly present)
(1) L-Aspartate <=> 4-Phospho-L-aspartate. Reaction R00480 (CHH28_02320, CHH28_08845), as in step 1 of module M00016.
(2) 4-Phospho-L-aspartate <=> L-Aspartate 4-semialdehyde. Reaction R02291 (asd), as in step 2 of module M00016.
(3) L-Aspartate 4-semialdehyde <=> L-Homoserine. Reaction R01773 (CHH28_18110), as in step 3 of module M00018. Alternatively: Reaction R01775 (CHH28_18110), as in step 3 of module M00018.
(4) L-Homoserine <=> O-Succinyl-L-homoserine. Reaction R01777. No gene is listed for this step.
(5) O-Succinyl-L-homoserine <=> L-Cystathionine. Reaction R03260. No gene is listed for this step.
(6) From the product of step 3: L-Homoserine <=> O-Phospho-L-homoserine. Reaction R01771 (thrH, CHH28_04925), as in step 4 of module M00018.
(7) O-Phospho-L-homoserine <=> L-Cystathionine. Reaction R13363. No gene is listed for this step.
(8) L-Cystathionine <=> L-Homocysteine. Reaction R01286. No gene is listed for this step.
(9) L-Homocysteine <=> L-Methionine. 5-Methyltetrahydrofolate + L-Homocysteine <=> Tetrahydrofolate + L-Methionine (R00946, EC 2.1.1.13). Catalysed by 5-methyltetrahydrofolate--homocysteine methyltransferase: CHH28_14105. Alternatively: 5-Methyltetrahydropteroyltri-L-glutamate + L-Homocysteine <=> Tetrahydropteroyltri-L-glutamate + L-Methionine (R04405, EC 2.1.1.14). Catalysed by 5-methyltetrahydropteroyltriglutamate--homocysteine methyltransferase: CHH28_08530.

## Thiamine biosynthesis, prokaryotes, AIR (+ DXP/glycine) => TMP/TPP (module M00895, partly present)
(1) Sulfur-carrier protein <=> Adenylyl-[sulfur-carrier protein]. Reaction R07459. No gene is listed for this step.
(2) Adenylyl-[sulfur-carrier protein] <=> Thiocarboxy-[sulfur-carrier protein]. [Enzyme]-S-sulfanylcysteine + Adenylyl-[sulfur-carrier protein] + Reduced acceptor <=> AMP + Thiocarboxy-[sulfur-carrier protein] + [Enzyme]-cysteine + Acceptor (R07461, EC 2.8.1.4). Catalysed by tRNA uracil 4-sulfurtransferase: CHH28_14765.
(3) New starting compound: Glycine <=> Iminoglycine. Glycine + Oxygen <=> Iminoglycine + Hydrogen peroxide (R07463, EC 1.4.3.19). Catalysed by glycine oxidase: CHH28_12785.
(4) 1-Deoxy-D-xylulose 5-phosphate + Iminoglycine + Thiocarboxy-[sulfur-carrier protein] <=> 2-[(2R,5Z)-2-Carboxy-4-methylthiazol-5(2H)-ylidene]ethyl phosphate. 1-Deoxy-D-xylulose 5-phosphate + Iminoglycine + Thiocarboxy-[sulfur-carrier protein] <=> 2-[(2R,5Z)-2-Carboxy-4-methylthiazol-5(2H)-ylidene]ethyl phosphate + Sulfur-carrier protein + 2 H2O (R10247, EC 2.8.1.10). Catalysed by thiazole synthase: CHH28_12795.
(5) 2-[(2R,5Z)-2-Carboxy-4-methylthiazol-5(2H)-ylidene]ethyl phosphate <=> 2-(2-Carboxy-4-methylthiazol-5-yl)ethyl phosphate. Reaction R09977. No gene is listed for this step.
(6) New starting compound: Aminoimidazole ribotide <=> 4-Amino-2-methyl-5-(phosphooxymethyl)pyrimidine. Aminoimidazole ribotide + S-Adenosyl-L-methionine <=> 4-Amino-2-methyl-5-(phosphooxymethyl)pyrimidine + 5'-Deoxyadenosine + L-Methionine + Formate + CO (R03472, EC 4.1.99.17). Catalysed by phosphomethylpyrimidine synthase: CHH28_12780.
(7) 4-Amino-2-methyl-5-(phosphooxymethyl)pyrimidine <=> 4-Amino-5-hydroxymethyl-2-methylpyrimidine diphosphate. ATP + 4-Amino-2-methyl-5-(phosphooxymethyl)pyrimidine <=> ADP + 4-Amino-5-hydroxymethyl-2-methylpyrimidine diphosphate (R04509, EC 2.7.4.7). Catalysed by hydroxymethylpyrimidine kinase / phosphomethylpyrimidine kinase / thiamine-phosphate diphosphorylase: CHH28_12800.
(8) 4-Amino-5-hydroxymethyl-2-methylpyrimidine diphosphate + 2-(2-Carboxy-4-methylthiazol-5-yl)ethyl phosphate <=> Thiamin monophosphate. 4-Amino-5-hydroxymethyl-2-methylpyrimidine diphosphate + 2-(2-Carboxy-4-methylthiazol-5-yl)ethyl phosphate <=> Thiamin monophosphate + Diphosphate + CO2 (R10712, EC 2.5.1.3). Catalysed by hydroxymethylpyrimidine kinase / phosphomethylpyrimidine kinase / thiamine-phosphate diphosphorylase: CHH28_12800.
(9) Thiamin monophosphate <=> Thiamin diphosphate. ATP + Thiamin monophosphate <=> ADP + Thiamin diphosphate (R00617, EC 2.7.4.16). Catalysed by thiamine-monophosphate kinase: thiL (CHH28_19195).

## PreQ1 biosynthesis, GTP => 7-Aminomethyl-7-deazaguanine (module M00988, partly present)
(1) GTP <=> Formamidopyrimidine nucleoside triphosphate. Reaction R00428 (folE), as in step 1 of module M00126.
(2) Formamidopyrimidine nucleoside triphosphate <=> 2,5-Diaminopyrimidine nucleoside triphosphate. Reaction R05046 (folE), as in step 2 of module M00126.
(3) 2,5-Diaminopyrimidine nucleoside triphosphate <=> 2,5-Diamino-6-(5'-triphosphoryl-3',4'-trihydroxy-2'-oxopentyl)-amino-4-oxopyrimidine. Reaction R05048 (folE), as in step 3 of module M00126.
(4) 2,5-Diamino-6-(5'-triphosphoryl-3',4'-trihydroxy-2'-oxopentyl)-amino-4-oxopyrimidine <=> 7,8-Dihydroneopterin 3'-triphosphate. Reaction R04639 (folE), as in step 4 of module M00126.
(5) 7,8-Dihydroneopterin 3'-triphosphate <=> 6-Carboxy-5,6,7,8-tetrahydropterin. Reaction R09959. No gene is listed for this step.
(6) 6-Carboxy-5,6,7,8-tetrahydropterin <=> 7-Carboxy-7-carbaguanine. 6-Carboxy-5,6,7,8-tetrahydropterin <=> 7-Carboxy-7-carbaguanine + Ammonia (R10002, EC 4.3.99.3). Catalysed by 7-carboxy-7-deazaguanine synthase: queE (CHH28_18570).
(7) 7-Carboxy-7-carbaguanine <=> 7-Cyano-7-carbaguanine. 2 ATP + Ammonia + 7-Carboxy-7-carbaguanine <=> 2 AMP + 2 Diphosphate + 7-Cyano-7-carbaguanine (R09978, EC 6.3.4.20). Catalysed by 7-cyano-7-deazaguanine synthase: queC (CHH28_18565).
(8) 7-Cyano-7-carbaguanine <=> 7-Aminomethyl-7-carbaguanine. 7-Aminomethyl-7-carbaguanine + 2 NADP+ <=> 7-Cyano-7-carbaguanine + 2 NADPH + 2 H+ (R07605, EC 1.7.1.13). Catalysed by 7-cyano-7-deazaguanine reductase: queF (CHH28_13300).

## De novo pyrimidine biosynthesis, glutamine (+ PRPP) => UMP (module M00051, partly present)
(1) L-Glutamine <=> Carbamoyl phosphate. 2 ATP + L-Glutamine + HCO3- + H2O <=> 2 ADP + Orthophosphate + L-Glutamate + Carbamoyl phosphate (R00575, EC 6.3.5.5). Catalysed by carbamoyl-phosphate synthase large subunit: carB (CHH28_00525); carbamoyl-phosphate synthase small subunit: CHH28_00530.
(2) Carbamoyl phosphate <=> N-Carbamoyl-L-aspartate. Carbamoyl phosphate + L-Aspartate <=> Orthophosphate + N-Carbamoyl-L-aspartate (R01397, EC 2.1.3.2). Catalysed by aspartate carbamoyltransferase catalytic subunit: CHH28_05475.
(3) N-Carbamoyl-L-aspartate <=> (S)-Dihydroorotate. (S)-Dihydroorotate + H2O <=> N-Carbamoyl-L-aspartate (R01993, EC 3.5.2.3). Catalysed by dihydroorotase: CHH28_05470.
(4) (S)-Dihydroorotate <=> Orotate. (S)-Dihydroorotate + Quinone <=> Orotate + Hydroquinone (R01868, EC 1.3.5.2). Catalysed by dihydroorotate dehydrogenase: CHH28_13470.
(5) Orotate + 5-Phospho-alpha-D-ribose 1-diphosphate <=> Orotidine 5'-phosphate. Orotidine 5'-phosphate + Diphosphate <=> Orotate + 5-Phospho-alpha-D-ribose 1-diphosphate (R01870, EC 2.4.2.10). Catalysed by orotate phosphoribosyltransferase: pyrE (CHH28_01130), CHH28_03030.
(6) Orotidine 5'-phosphate <=> UMP. Orotidine 5'-phosphate <=> UMP + CO2 (R00965, EC 4.1.1.23). Catalysed by orotidine-5'-phosphate decarboxylase: pyrF (CHH28_17625).

## Tyrosine degradation, tyrosine => homogentisate (module M00044, partly present)
(1) L-Tyrosine <=> 3-(4-Hydroxyphenyl)pyruvate. L-Tyrosine + 2-Oxoglutarate <=> 3-(4-Hydroxyphenyl)pyruvate + L-Glutamate (R00734, EC 2.6.1.1, 2.6.1.9). Catalysed by aspartate aminotransferase: CHH28_17515; aspartate aminotransferase: CHH28_13595; histidinol-phosphate aminotransferase: CHH28_17660.
(2) 3-(4-Hydroxyphenyl)pyruvate <=> Homogentisate. 3-(4-Hydroxyphenyl)pyruvate + Oxygen <=> Homogentisate + CO2 (R02521, EC 1.13.11.27). Catalysed by 4-hydroxyphenylpyruvate dioxygenase: hppD (CHH28_10050).
(3) Homogentisate <=> 4-Maleylacetoacetate. Homogentisate + Oxygen <=> 4-Maleylacetoacetate (R02519, EC 1.13.11.5). Catalysed by homogentisate 1,2-dioxygenase: CHH28_10045.
(4) 4-Maleylacetoacetate <=> 4-Fumarylacetoacetate (R03181, EC 5.2.1.2). Catalysed by maleylacetoacetate isomerase: maiA (CHH28_10060).
(5) 4-Fumarylacetoacetate <=> Acetoacetate + Fumarate. Acetoacetate + Fumarate <=> 4-Fumarylacetoacetate + H2O (R01364, EC 3.7.1.2). Catalysed by fumarylacetoacetate (FAA) hydrolase: CHH28_10055.

## Glyoxylate cycle (module M00012, partly present)
(1) Acetyl-CoA + Oxaloacetate <=> Citrate. Reaction R00351 (gltA, CHH28_14940), as in step 1 of module M00009.
(2) Citrate <=> cis-Aconitate. Reaction R01325 (acnB), as in step 2 of module M00009.
(3) cis-Aconitate <=> Isocitrate. Reaction R01900 (acnB), as in step 2 of module M00009.
(4) Isocitrate <=> Glyoxylate. Isocitrate <=> Succinate + Glyoxylate (R00479, EC 4.1.3.1). Catalysed by isocitrate/methylisocitrate lyase: CHH28_11575.
(5) Acetyl-CoA + Glyoxylate <=> (S)-Malate. (S)-Malate + CoA <=> Acetyl-CoA + H2O + Glyoxylate (R00472, EC 2.3.3.9). Catalysed by malate synthase: CHH28_15530.
(6) (S)-Malate <=> Oxaloacetate. Reaction R00342. No gene is listed for this step.

## Purine degradation, xanthine => urea (module M00546, partly present)
(1) Xanthine <=> Urate. Reaction R02103 (xdhA, xdhB), as in step 7 of module M00958.
(2) Urate <=> 5-Hydroxyisourate. Reaction R02106 or R09514. No gene is listed for this step.
(3) 5-Hydroxyisourate <=> 5-Hydroxy-2-oxo-4-ureido-2,5-dihydro-1H-imidazole-5-carboxylate. 5-Hydroxyisourate + H2O <=> 5-Hydroxy-2-oxo-4-ureido-2,5-dihydro-1H-imidazole-5-carboxylate (R06601, EC 3.5.2.17). Catalysed by 5-hydroxyisourate hydrolase: uraH (CHH28_01045).
(4) 5-Hydroxy-2-oxo-4-ureido-2,5-dihydro-1H-imidazole-5-carboxylate <=> (S)-Allantoin. 5-Hydroxy-2-oxo-4-ureido-2,5-dihydro-1H-imidazole-5-carboxylate <=> (S)-Allantoin + CO2 (R06604, EC 4.1.1.97). Catalysed by 2-oxo-4-hydroxy-4-carboxy-5-ureidoimidazoline decarboxylase: uraD (CHH28_01050).
(5) (S)-Allantoin <=> Allantoate. (S)-Allantoin + H2O <=> Allantoate (R02425, EC 3.5.2.5). Catalysed by allantoinase: CHH28_07515.
(6) Allantoate <=> Urea. Allantoate + H2O <=> (S)-Ureidoglycolate + Urea (R02422, EC 3.5.3.4). Catalysed by allantoicase: alc (CHH28_01055).

## Arginine succinyltransferase pathway, arginine => glutamate (module M00879, partly present)
(1) L-Arginine <=> N2-Succinyl-L-arginine. Succinyl-CoA + L-Arginine <=> CoA + N2-Succinyl-L-arginine (R00832, EC 2.3.1.109). Catalysed by arginine N-succinyltransferase: CHH28_00675, astA (CHH28_00705).
(2) N2-Succinyl-L-arginine <=> N2-Succinyl-L-ornithine. N2-Succinyl-L-arginine + 2 H2O <=> N2-Succinyl-L-ornithine + CO2 + 2 Ammonia (R04189, EC 3.5.3.23). Catalysed by succinylarginine dihydrolase: astB (CHH28_00680).
(3) N2-Succinyl-L-ornithine <=> N-Succinyl-L-glutamate 5-semialdehyde. Reaction R04217. No gene is listed for this step.
(4) N-Succinyl-L-glutamate 5-semialdehyde <=> N-Succinyl-L-glutamate. N-Succinyl-L-glutamate 5-semialdehyde + NAD+ + H2O <=> N-Succinyl-L-glutamate + NADH + H+ (R05049, EC 1.2.1.71). Catalysed by succinylglutamic semialdehyde dehydrogenase: astD (CHH28_00700).
(5) N-Succinyl-L-glutamate <=> L-Glutamate. N-Succinyl-L-glutamate + H2O <=> L-Glutamate + Succinate (R00411, EC 3.5.1.96). Catalysed by succinylglutamate desuccinylase: astE (CHH28_00720).

## C1-unit interconversion, prokaryotes (module M00140, partly present)
(1) Tetrahydrofolate <=> 5,10-Methylenetetrahydrofolate. 5,10-Methylenetetrahydrofolate + Glycine + H2O <=> Tetrahydrofolate + L-Serine (R00945, EC 2.1.2.1). Catalysed by glycine hydroxymethyltransferase: glyA (CHH28_19140).
(2) 5,10-Methylenetetrahydrofolate <=> 5,10-Methenyltetrahydrofolate. 5,10-Methylenetetrahydrofolate + NADP+ <=> 5,10-Methenyltetrahydrofolate + NADPH (R01220, EC 1.5.1.5). Catalysed by methylenetetrahydrofolate dehydrogenase (NADP+) / methenyltetrahydrofolate cyclohydrolase: CHH28_14005.
(3) 5,10-Methenyltetrahydrofolate <=> 10-Formyltetrahydrofolate. 5,10-Methenyltetrahydrofolate + H2O <=> 10-Formyltetrahydrofolate + H+ (R01655, EC 3.5.4.9). Catalysed by methylenetetrahydrofolate dehydrogenase (NADP+) / methenyltetrahydrofolate cyclohydrolase: CHH28_14005.
(4) 10-Formyltetrahydrofolate <=> Tetrahydrofolate. Reaction R00943. No gene is listed for this step.

## Isoleucine biosynthesis, pyruvate => 2-oxobutanoate (module M00535, partly present)
(1) Pyruvate <=> (R)-2-Methylmalate. Reaction R07399. No gene is listed for this step.
(2) (R)-2-Methylmalate <=> 2-Methylmaleate. (R)-2-Methylmalate <=> 2-Methylmaleate + H2O (R03896, EC 4.2.1.35). Catalysed by 3-isopropylmalate/(R)-2-methylmalate dehydratase large subunit: leuC; 3-isopropylmalate/(R)-2-methylmalate dehydratase small subunit: leuD.
(3) 2-Methylmaleate <=> D-erythro-3-Methylmalate. 2-Methylmaleate + H2O <=> D-erythro-3-Methylmalate (R03898, EC 4.2.1.35). Catalysed by 3-isopropylmalate/(R)-2-methylmalate dehydratase large subunit: leuC; 3-isopropylmalate/(R)-2-methylmalate dehydratase small subunit: leuD.
(4) D-erythro-3-Methylmalate <=> 2-Oxobutanoate. 2-Oxobutanoate + CO2 + NADH + H+ <=> D-erythro-3-Methylmalate + NAD+ (R00994, EC 1.1.1.85). Catalysed by 3-isopropylmalate dehydrogenase: leuB.

## Fatty acid biosynthesis, initiation (module M00082, partly present)
(1) Acetyl-CoA <=> Malonyl-CoA. Reaction R00742. No gene is listed for this step.
(2) Malonyl-CoA <=> Malonyl-[acyl-carrier protein]. Malonyl-CoA + Acyl-carrier protein <=> CoA + Malonyl-[acyl-carrier protein] (R01626, EC 2.3.1.39). Catalysed by [acyl-carrier-protein] S-malonyltransferase: fabD (CHH28_14890).
(3) From the substrate of step 1: Acetyl-CoA <=> Acetyl-[acyl-carrier protein]. Reaction R01624. No gene is listed for this step.
(4) Acetyl-[acyl-carrier protein] + Malonyl-[acyl-carrier protein] <=> Acetoacetyl-[acp]. Reaction R04355 (CHH28_15750, fabF), as in step 1 of module M00083.
- Alternative to steps 3-4: Acetyl-CoA + Malonyl-[acyl-carrier protein] <=> Acetoacetyl-[acp]. Acetyl-CoA + Malonyl-[acyl-carrier protein] <=> Acetoacetyl-[acp] + CoA + CO2 (R10707, EC 2.3.1.180). Catalysed by acetoacetyl-[acyl-carrier protein] synthase: CHH28_12860.

## Thiamine salvage pathway, HMP/HET => TMP (module M00899, partly present)
(1) 5-(2-Hydroxyethyl)-4-methylthiazole <=> 4-Methyl-5-(2-phosphooxyethyl)thiazole. Reaction R04448. No gene is listed for this step.
(2) New starting compound: 4-Amino-5-hydroxymethyl-2-methylpyrimidine <=> 4-Amino-2-methyl-5-(phosphooxymethyl)pyrimidine. ATP + 4-Amino-5-hydroxymethyl-2-methylpyrimidine <=> ADP + 4-Amino-2-methyl-5-(phosphooxymethyl)pyrimidine (R03471, EC 2.7.1.49). Catalysed by hydroxymethylpyrimidine kinase / phosphomethylpyrimidine kinase / thiamine-phosphate diphosphorylase: CHH28_12800.
(3) 4-Amino-2-methyl-5-(phosphooxymethyl)pyrimidine <=> 4-Amino-5-hydroxymethyl-2-methylpyrimidine diphosphate. Reaction R04509 (CHH28_12800), as in step 7 of module M00895.
(4) 4-Amino-5-hydroxymethyl-2-methylpyrimidine diphosphate + 4-Methyl-5-(2-phosphooxyethyl)thiazole <=> Thiamin monophosphate. 4-Amino-5-hydroxymethyl-2-methylpyrimidine diphosphate + 4-Methyl-5-(2-phosphooxyethyl)thiazole <=> Diphosphate + Thiamin monophosphate (R03223, EC 2.5.1.3). Catalysed by hydroxymethylpyrimidine kinase / phosphomethylpyrimidine kinase / thiamine-phosphate diphosphorylase: CHH28_12800.

## GDP-D-Rha4N biosynthesis, Fru-6P => GDP-D-Rha4N (module M01006, partly present)
(1) D-Fructose 6-phosphate <=> D-Mannose 6-phosphate. Reaction R00772. No gene is listed for this step.
(2) D-Mannose 6-phosphate <=> D-Mannose 1-phosphate (R01818, EC 5.4.2.8). Catalysed by phosphomannomutase: CHH28_12685; phosphomannomutase / phosphoglucomutase: CHH28_03010.
(3) D-Mannose 1-phosphate <=> GDP-mannose. GTP + D-Mannose 1-phosphate <=> Diphosphate + GDP-mannose (R00885, EC 2.7.7.13). Catalysed by mannose-1-phosphate guanylyltransferase: CHH28_02005.
(4) GDP-mannose <=> GDP-4-dehydro-6-deoxy-D-mannose. Reaction R00888 (CHH28_01975), as in step 1 of module M01018.
(5) GDP-4-dehydro-6-deoxy-D-mannose <=> GDP-4-amino-4,6-dideoxy-alpha-D-mannose. Reaction R10460. No gene is listed for this step.

## C10-C20 isoprenoid biosynthesis, bacteria (module M00364, partly present)
(1) Dimethylallyl diphosphate + Isopentenyl diphosphate <=> Geranyl diphosphate. Dimethylallyl diphosphate + Isopentenyl diphosphate <=> Diphosphate + Geranyl diphosphate (R01658, EC 2.5.1.1). Catalysed by farnesyl diphosphate synthase: CHH28_06870.
(2) Geranyl diphosphate + Isopentenyl diphosphate <=> trans,trans-Farnesyl diphosphate. Geranyl diphosphate + Isopentenyl diphosphate <=> Diphosphate + trans,trans-Farnesyl diphosphate (R02003, EC 2.5.1.10). Catalysed by farnesyl diphosphate synthase: CHH28_06870.
(3) trans,trans-Farnesyl diphosphate + Isopentenyl diphosphate <=> Geranylgeranyl diphosphate. Reaction R02061. No gene is listed for this step.

## Tyrosine biosynthesis, chorismate => arogenate => tyrosine (module M00040, partly present)
(1) Chorismate <=> Prephenate (R01715, EC 5.4.99.5). Catalysed by chorismate mutase / prephenate dehydratase: pheA (CHH28_17665).
(2) Prephenate <=> L-Arogenate. Reaction R01731. No gene is listed for this step.
(3) L-Arogenate <=> L-Tyrosine. L-Arogenate + NAD+ <=> L-Tyrosine + CO2 + NADH + H+ (R00732, EC 1.3.1.43). Catalysed by cyclohexadieny/prephenate dehydrogenase / 3-phosphoshikimate 1-carboxyvinyltransferase: CHH28_17655.

## Acylglycerol degradation (module M00098, partly present)
(1) Triacylglycerol <=> 1,2-Diacyl-sn-glycerol. Triacylglycerol + H2O <=> 1,2-Diacyl-sn-glycerol + Fatty acid (R02250, EC 3.1.1.3). Catalysed by triacylglycerol lipase: CHH28_06245.
(2) 1,2-Diacyl-sn-glycerol <=> 1-Acylglycerol. 1,2-Diacyl-sn-glycerol + H2O <=> 1-Acylglycerol + Fatty acid (R02687, EC 3.1.1.3). Catalysed by triacylglycerol lipase: CHH28_06245.
(3) 1-Acylglycerol <=> Glycerol. Reaction R01351. No gene is listed for this step.

## UDP-Glc biosynthesis, Glc => UDP-Glc (module M00549, partly present)
(1) alpha-D-Glucose <=> alpha-D-Glucose 6-phosphate. Reaction R01786 or R02189. No gene is listed for this step.
(2) alpha-D-Glucose 6-phosphate <=> D-Glucose 1-phosphate. D-Glucose 1-phosphate <=> alpha-D-Glucose 6-phosphate (R00959, EC 5.4.2.2). Catalysed by phosphomannomutase / phosphoglucomutase: CHH28_03010.
(3) D-Glucose 1-phosphate <=> UDP-glucose. UTP + D-Glucose 1-phosphate <=> Diphosphate + UDP-glucose (R00289, EC 2.7.7.9). Catalysed by UTP--glucose-1-phosphate uridylyltransferase: galU (CHH28_12690).

## GDP-DDmanHep biosynthesis, sedoheptulose-7P => GDP-DDmanHep (module M01028, partly present)
(1) Sedoheptulose 7-phosphate <=> D-glycero-alpha-D-manno-Heptose 7-phosphate (R09769, EC 5.3.1.28). Catalysed by D-sedoheptulose 7-phosphate isomerase: CHH28_07270, CHH28_17915.
(2) D-glycero-alpha-D-manno-Heptose 7-phosphate <=> D-glycero-alpha-D-manno-Heptose 1,7-bisphosphate. Reaction R09770. No gene is listed for this step.
(3) D-glycero-alpha-D-manno-Heptose 1,7-bisphosphate <=> D-glycero-alpha-D-manno-Heptose 1-phosphate. D-glycero-alpha-D-manno-Heptose 1,7-bisphosphate + H2O <=> D-glycero-alpha-D-manno-Heptose 1-phosphate + Orthophosphate (R09771, EC 3.1.3.83). Catalysed by D-glycero-D-manno-heptose 1,7-bisphosphate phosphatase: CHH28_04455.
(4) D-glycero-alpha-D-manno-Heptose 1-phosphate <=> GDP-D-glycero-alpha-D-manno-heptose. Reaction R09772. No gene is listed for this step.

## Dimethylsulfoniopropionate (DMSP) degradation, demethylation pathway, DMSP => methanethiol (module M00990, partly present)
(1) S,S-Dimethyl-beta-propiothetin <=> 3-(Methylthio)propanoate. Reaction R10333. No gene is listed for this step.
(2) 3-(Methylthio)propanoate <=> 3-(Methylthio)propanoyl-CoA. ATP + 3-(Methylthio)propanoate + CoA <=> AMP + Diphosphate + 3-(Methylthio)propanoyl-CoA (R10820, EC 6.2.1.44). Catalysed by 3-(methylthio)propionyl---CoA ligase: CHH28_02355, CHH28_09030.
